Pyrimidine catabolism in Acinetobacter baumannii OIFC110
Subsystem of AGORA2 Acinetobacter baumannii OIFC110, a genome-scale metabolic model of Acinetobacter baumannii OIFC110, version 2.01. It holds 8 reactions and 5 genes.

1. DUTP Diphosphatase (DUTPDP), EC 3.6.1.-, 3.6.1.23, 3.6.1.9
   dUTP + Water -> dUMP + proton + Diphosphate  (cytosol)
   Genes: ACIN5110_RS05370

2. 5-Nucleotidase (dUMP) (NTD1), EC 3.1.3.5, 3.1.3.89
   dUMP + Water -> Deoxyuridine + hydrogenphosphate  (cytosol)
   Genes: ACIN5110_RS07605 or (ACIN5110_RS23190 or ACIN5110_RS18890)

3. 5-Nucleotidase (dCMP) (NTD3), EC 3.1.3.5, 3.1.3.89
   dCMP + Water -> Deoxycytidine + hydrogenphosphate  (cytosol)
   Genes: ACIN5110_RS07605

4. 5-Nucleotidase (CMP) (NTD4), EC 3.1.3.5, 3.1.3.91
   CMP + Water -> Cytidine + hydrogenphosphate  (cytosol)
   Genes: ACIN5110_RS07605

5. pyrimidine nucleoside phosphorylase cytosine (PYNP1r), EC 2.4.2.2
   cytosine + alpha-D-Ribose 1-phosphate <-> Cytidine + hydrogenphosphate  (cytosol)

6. 5-Nucleotidase (dTMP) (NTD5), EC 3.1.3.35, 3.1.3.5, 3.1.3.89
   dTMP + Water -> hydrogenphosphate + Thymidine  (cytosol)
   Genes: ACIN5110_RS07605

7. P1,P4-Bis(5-nucleosyl)-tetraphosphate nucleotidohydrolase (UP4GH), EC 3.6.1.17
   Water + P1,P4-Bis(5-uridyl) tetraphosphate; UppppU <-> 2 proton + UMP + UTP  (cytosol)
   Genes: ACIN5110_RS08035

8. 5-Nucleotidase (UMP) (NTD2), EC 3.1.3.5
   Water + UMP -> hydrogenphosphate + Uridine  (cytosol)
   Genes: ACIN5110_RS07605